Fatty acid degradation in Thermococcus sp. (strain CGMCC 1.5172 / 4557)
Subsystem of Path2Models BMID000000140922, a genome-scale metabolic model of Thermococcus sp. (strain CGMCC 1.5172 / 4557). It holds 2 reactions and 1 gene.
The model assigns no subsystems; reactions are grouped by the KEGG pathway of their KEGG reaction, so a group may be only a fragment of its pathway. Arrows are two-way because the pipeline did not curate directions.

- CoA + 3-oxohexanoyl-CoA <-> acetyl-CoA(4-) + butanoyl-CoA in the intracellular. butanoyl-CoA:acetyl-CoA C-butanoyltransferase (EC 2.3.1.155, 2.3.1.16, 2.3.1.9), encoded by GQS_RS09035 [GQS_09010]. KEGG R01177.
- CoA + acetoacetyl-CoA(4-) <-> 2 acetyl-CoA(4-) in the intracellular. Acetyl-CoA:acetyl-CoA C-acetyltransferase (EC 2.3.1.16, 2.3.1.9), encoded by GQS_RS09035 [GQS_09010]. KEGG R00238.